Histidine metabolism in Hespellia stercorisuis
Subsystem of 180311.0 (lanl/friendlyNets), a genome-scale metabolic model of Hespellia stercorisuis. It holds 11 reactions and 11 genes.
The model file names no subsystems; reactions are grouped by the subsystem or pathway that their identifiers have in BiGG, VMH, KEGG or MetaCyc, so a group may be only a fragment of its pathway.

1. 5-Amino-2-oxopentanoate:2-oxoglutarate aminotransferase (rxn02320_c0), EC 2.6.1.9
   L-histidinol-phosphate + 2-Oxoglutarate ⇌ imidazole acetol-phosphate + L-Glutamate  (cytosol)
   Genes: SHJ26408.1

2. 1-(5-phospho-D-ribosyl)-ATP:diphosphate phospho-alpha-D-ribosyl-transferase (rxn00789_c0), EC 2.4.2.17
   ATP + PRPP → Phosphoribosyl-ATP + PPi + H+  (cytosol)
   Genes: SHK39246.1 or SHK39213.1

3. Phosphoribosyl-ATP pyrophosphohydrolase (rxn02834_c0), EC 3.6.1.31
   H2O + Phosphoribosyl-ATP → PPi + 2 H+ + Phosphoribosyl-AMP  (cytosol)
   Genes: SHK39357.1

4. 1-(5-phospho-D-ribosyl)-AMP 1,6-hydrolase (rxn02835_c0), EC 3.5.4.19
   Phosphoribosyl-AMP + H2O ⇌ phosphoribosylformiminoaicar-phosphate  (cytosol)
   Genes: SHK39357.1

5. N-(5'-Phospho-D-ribosylformimino)-5-amino-1- (5''-phospho-D-ribosyl)-4-imidazolecarboxamide ketol-isomerase (rxn03175_c0), EC 5.3.1.16
   H+ + phosphoribosylformiminoaicar-phosphate ⇌ phosphoribulosylformimino-AICAR-phosphate  (cytosol)
   Genes: SHK42189.1

6. Imidazole-glycerol-3-phosphate synthase (rxn03135_c0), EC 2.4.2.-, 4.1.3.-, 4.3.2.10
   L-Glutamine + phosphoribulosylformimino-AICAR-phosphate → D-erythro-imidazol-glycerol-phosphate + AICAR + L-Glutamate + 2 H+  (cytosol)
   Genes: SHJ68374.1 or SHJ68341.1

7. D-erythro-1-(Imidazol-4-yl)glycerol 3-phosphate hydro-lyase (rxn02473_c0), EC 4.2.1.19
   D-erythro-imidazol-glycerol-phosphate → H2O + imidazole acetol-phosphate  (cytosol)
   Genes: SHK39311.1

8. L-Histidinol-phosphate phosphohydrolase (rxn02160_c0), EC 3.1.3.15
   H2O + L-histidinol-phosphate → L-Histidinol + Phosphate  (cytosol)
   Genes: SHJ98344.1

9. L-Histidinol:NAD+ oxidoreductase (rxn02159_c0), EC 1.1.1.23
   NAD + L-Histidinol ⇌ L-Histidinal + NADH + H+  (cytosol)
   Genes: SHK39275.1

10. L-Histidinal:NAD+ oxidoreductase (rxn00863_c0), EC 1.1.1.23
   H2O + NAD + L-Histidinal → L-Histidine + NADH + 2 H+  (cytosol)
   Genes: SHK39275.1

11. Imidazole acetaldehyde:NAD+ oxidoreductase (rxn02853_c0), EC 1.2.1.3
   Imidazole acetaldehyde + H2O + NAD → 4-Imidazoleacetate + NADH + 2 H+  (cytosol)
   Genes: SHK26974.1